Tyrosine metabolism in an organism or community that the file does not name
Subsystem of Cola_base (Unsaif/metabolic_modelling_advancements), a genome-scale metabolic model of an organism or community that the file does not name. It holds 5 reactions and 3 genes.
The model file names no subsystems; reactions are grouped by the subsystem or pathway that their identifiers have in BiGG, VMH, KEGG or MetaCyc, so a group may be only a fragment of its pathway.

1. 4 Hydroxyphenylpyruvateoxygen oxidoreductase (34HPPOR), EC 1.13.11.27
   3-(4-Hydroxyphenyl)pyruvate + O2 => CO2 + Homogentisate  (cytosol)
   Genes: WP_015266773.1

2. Homogentisateoxygen 1 2 oxidoreductase  decyclizing (HGNTOR), EC 1.13.11.5
   O2 + Homogentisate => H+ + 4 Maleylacetoacetate  (cytosol)

3. Maleylacetoacetate isomerase (MACACI), EC 5.2.1.2
   4 Maleylacetoacetate => 4 Fumarylacetoacetate  (cytosol)

4. Fumarylacetoacetase (FUMAC), EC 3.7.1.2
   H2O + 4 Fumarylacetoacetate => Acetoacetate + Fumarate + H+  (cytosol)
   Genes: WP_041739764.1

5. 2-hydroxyhepta-2,4-diene-1,7-dioate isomerase (HHDDI)
   2-Hydroxyhepta-2-4-dienedioate <=> 2-Oxohept-3-ene-1,7-dioate  (cytosol)
   Genes: WP_015266729.1